CDP-diacylglycerol biosynthesis II in an organism or community that the file does not name
Subsystem of bin_015 (David-Lee86/min-com-choc), a genome-scale metabolic model of an organism or community that the file does not name. It holds 4 reactions and 8 genes.

1. sn-Glycerol-3-phosphate:NAD+ 2-oxidoreductase (GLYC3PDEHYDROGBIOSYN-RXN)
   glycerone phosphate + NAD(P)H + H+ -> sn-glycerol 3-phosphate + NAD(P)+  (cytosol)
   Genes: bin_015_contig18_10082_10381_-

2. Glycerol-3-phosphate O-acyltransferase (RXN-10462)
   an acyl-[acyl-carrier protein] + sn-glycerol 3-phosphate -> a 2-lysophosphatidate + a soluble [acyl-carrier protein]  (cytosol)
   Genes: (bin_015_contig1_138953_140059_+) or (bin_015_contig4_202395_202685_-)

3. 1-acylglycerol-3-phosphate O-acyltransferase (1-ACYLGLYCEROL-3-P-ACYLTRANSFER-RXN)
   an acyl-[acyl-carrier protein] + a 2-lysophosphatidate -> a phosphatidate + a soluble [acyl-carrier protein]  (cytosol)
   Genes: (bin_015_contig20_30923_31363_+) or (bin_015_contig20_30276_30947_+) or (bin_015_contig4_220298_221002_+)

4. CDP diglyceride pyrophosphorylase (CDPDIGLYSYN-RXN)
   CTP + a phosphatidate + H+ -> a CDP-diacylglycerol + diphosphate  (cytosol)
   Genes: (bin_015_contig4_101364_101903_+) or (bin_015_contig4_101933_102193_+)

Genes: bin_015_contig18_10082_10381_-, bin_015_contig20_30923_31363_+, bin_015_contig20_30276_30947_+, bin_015_contig4_220298_221002_+, bin_015_contig4_101364_101903_+, bin_015_contig4_101933_102193_+, bin_015_contig1_138953_140059_+, bin_015_contig4_202395_202685_-